One subsystem of 251226_iABA974_updated_ETC (AzizBenA/iABA974_SoF1_GEM), a genome-scale metabolic model of an organism or community that the file does not name: 10 reactions and 10 genes.
The model file names no subsystems; reactions are grouped by the subsystem or pathway that their identifiers have in BiGG, VMH, KEGG or MetaCyc, so a group may be only a fragment of its pathway.

1. L-aminoadipate-semialdehyde dehydrogenase (NADH), EC 1.2.1.31
   L 2 Aminoadipate 6 semialdehyde + H2O + NAD+ -> L 2 Aminoadipate + 2 H+ + NADH  (cytosol)
   Genes: AAFOLC_16305

2. 2 aminoadipate transaminase, EC 2.6.1.39
   2 Oxoadipate + L-Glutamate <-> L 2 Aminoadipate + 2-Oxoglutarate  (cytosol)

3. 5-aminopentanoate:2-oxoglutarate aminotransferase, EC 2.6.1.48
   5-Aminopentanoate + 2-Oxoglutarate <-> L-Glutamate + 5-Oxopentanoate  (cytosol)
   Genes: AAFOLC_10795

4. Glutarate-semialdehyde:NAD+ oxidoreductase, EC 1.2.1.20
   H2O + NAD+ + 5-Oxopentanoate <-> Glutarate + 2 H+ + NADH  (cytosol)
   Genes: AAFOLC_19340

5. Glutaryl-CoA synthetase, EC 6.2.1.6
   ATP + CoA + Glutarate -> ADP + Glutaryl-CoA mitochondria + Phosphate  (cytosol)
   Genes: AAFOLC_06710 or AAFOLC_20410

6. Glutaryl CoAdihydrolipoamide S succinyltransferase, EC 2.3.1.61
   S-Glutaryldihydrolipoamide + CoA <-> Dihydrolipoamide + Glutaryl-CoA mitochondria  (cytosol)
   Genes: AAFOLC_06715 or AAFOLC_06725

7. Glutaryl-CoA dehydrogenase (citosol), EC 1.3.8.6, 1.3.99.7
   FAD + Glutaryl-CoA mitochondria + H+ -> Crotonoyl-CoA + CO2 + FADH2  (cytosol)
   Genes: AAFOLC_16325

8. D Lysine2 oxoglutarate aminotransferase
   2-Oxoglutarate + D-Lysine <-> 6-Amino-2-oxohexanoate + D-Glutamate  (cytosol)

9. D Amino acid dehydrogenase
   FAD + H2O + D-Lysine -> 6-Amino-2-oxohexanoate + FADH2 + Ammonium  (cytosol)
   Genes: AAFOLC_10305 or AAFOLC_13200

10. 2 Oxoadipatelipoamde 2 oxidoreductase decarboxylating and acceptor succinylating, EC 1.2.4.2
   2 Oxoadipate + H+ + Lipoamide -> S-Glutaryldihydrolipoamide + CO2  (cytosol)
   Genes: AAFOLC_06725

Genes: AAFOLC_16305, AAFOLC_10795, AAFOLC_10305, AAFOLC_13200, AAFOLC_06710, AAFOLC_20410, AAFOLC_06715, AAFOLC_06725, AAFOLC_16325, AAFOLC_19340

Subsystem: Lysine metabolism